Transport, Inner Membrane in an organism or community that the file does not name (part 1 of 2)
Subsystem of SRR9275086.asm1 (Gibbons-Lab/2021_microbiome_course_data), a genome-scale metabolic model of an organism or community that the file does not name. It holds 200 reactions and 94 genes.
The model file names no subsystems; reactions are grouped by the subsystem or pathway that their identifiers have in BiGG, VMH, KEGG or MetaCyc, so a group may be only a fragment of its pathway.

1. 1,2 diacylglycerol transport via flipping (periplasm to cytoplasm, n-C14:0) (12DGR140tipp)
   1,2-Diacyl-sn-glycerol (ditetradecanoyl, n-C14:0) [periplasm] → 1,2-Diacyl-sn-glycerol (ditetradecanoyl, n-C14:0) [cytosol]
   MetaNetX MNXR94676

2. 1,2 diacylglycerol transport via flipping (periplasm to cytoplasm, n-C14:1) (12DGR141tipp)
   1,2-Diacyl-sn-glycerol (ditetradec-7-enoyl, n-C14:1) [periplasm] → 1,2-Diacyl-sn-glycerol (ditetradec-7-enoyl, n-C14:1) [cytosol]
   MetaNetX MNXR94677

3. 1,2 diacylglycerol transport via flipping (periplasm to cytoplasm, n-C16:0) (12DGR160tipp)
   1,2-Diacyl-sn-glycerol (dihexadecanoyl, n-C16:0) [periplasm] → 1,2-Diacyl-sn-glycerol (dihexadecanoyl, n-C16:0) [cytosol]
   MetaNetX MNXR94678

4. 1,2 diacylglycerol transport via flipping (periplasm to cytoplasm, n-C16:1) (12DGR161tipp)
   1,2-Diacyl-sn-glycerol (dihexadec-9-enoyl, n-C16:1) [periplasm] → 1,2-Diacyl-sn-glycerol (dihexadec-9-enoyl, n-C16:1) [cytosol]
   MetaNetX MNXR94679

5. 1,2 diacylglycerol transport via flipping (periplasm to cytoplasm, n-C18:0) (12DGR180tipp)
   1,2-Diacyl-sn-glycerol (dioctadecanoyl, n-C18:0) [periplasm] → 1,2-Diacyl-sn-glycerol (dioctadecanoyl, n-C18:0) [cytosol]
   MetaNetX MNXR94680

6. 1,2 diacylglycerol transport via flipping (periplasm to cytoplasm, n-C18:1) (12DGR181tipp)
   1,2-Diacyl-sn-glycerol (dioctadec-11-enoyl, n-C18:1) [periplasm] → 1,2-Diacyl-sn-glycerol (dioctadec-11-enoyl, n-C18:1) [cytosol]
   MetaNetX MNXR94681

7. (R)-Propane-1,2-diol facilitated transport (periplasm) (12PPDRtpp)
   (R)-Propane-1,2-diol [periplasm] ⇌ (R)-Propane-1,2-diol [cytosol]
   Genes: k141_11_28
   MetaNetX MNXR94683

8. (S)-Propane-1,2-diol facilitated transport (periplasm) (12PPDStpp)
   (S)-Propane-1,2-diol [periplasm] ⇌ (S)-Propane-1,2-diol [cytosol]
   Genes: k141_11_28
   MetaNetX MNXR94684

9. 2 5 diketo D gluconate transport via proton symport  reversible  periplasm (25DKGLCNt2rpp)
   2,5-diketo-D-gluconate [periplasm] + H+ [periplasm] → 2,5-diketo-D-gluconate [cytosol] + H+ [cytosol]

10. 2-Acyl-sn-glycero-3-phosphoethanolamine (n-C12:0) transporter via facilitated diffusion (periplasm) (2AGPE120tipp)
   2-Acyl-sn-glycero-3-phosphoethanolamine (n-C12:0) [periplasm] → 2-Acyl-sn-glycero-3-phosphoethanolamine (n-C12:0) [cytosol]
   MetaNetX MNXR94750

11. 2-Acyl-sn-glycero-3-phosphoethanolamine (n-C14:0) transporter via facilitated diffusion (periplasm) (2AGPE140tipp)
   2-Acyl-sn-glycero-3-phosphoethanolamine (n-C14:0) [periplasm] → 2-Acyl-sn-glycero-3-phosphoethanolamine (n-C14:0) [cytosol]
   MetaNetX MNXR94751

12. 2-Acyl-sn-glycero-3-phosphoethanolamine (n-C14:1) transporter via facilitated diffusion (periplasm) (2AGPE141tipp)
   2-Acyl-sn-glycero-3-phosphoethanolamine (n-C14:1) [periplasm] → 2-Acyl-sn-glycero-3-phosphoethanolamine (n-C14:1) [cytosol]
   MetaNetX MNXR94752

13. 2-Acyl-sn-glycero-3-phosphoethanolamine (n-C16:0) transporter via facilitated diffusion (periplasm) (2AGPE160tipp)
   2-Acyl-sn-glycero-3-phosphoethanolamine (n-C16:0) [periplasm] → 2-Acyl-sn-glycero-3-phosphoethanolamine (n-C16:0) [cytosol]
   MetaNetX MNXR94753

14. 2-Acyl-sn-glycero-3-phosphoethanolamine (n-C16:1) transporter via facilitated diffusion (periplasm) (2AGPE161tipp)
   2-Acyl-sn-glycero-3-phosphoethanolamine (n-C16:1) [periplasm] → 2-Acyl-sn-glycero-3-phosphoethanolamine (n-C16:1) [cytosol]
   MetaNetX MNXR94754

15. 2-Acyl-sn-glycero-3-phosphoethanolamine (n-C18:0) transporter via facilitated diffusion (periplasm) (2AGPE180tipp)
   2-Acyl-sn-glycero-3-phosphoethanolamine (n-C18:0) [periplasm] → 2-Acyl-sn-glycero-3-phosphoethanolamine (n-C18:0) [cytosol]
   MetaNetX MNXR94755

16. 2-Acyl-sn-glycero-3-phosphoethanolamine (n-C18:1) transporter via facilitated diffusion (periplasm) (2AGPE181tipp)
   2-Acyl-sn-glycero-3-phosphoethanolamine (n-C18:1) [periplasm] → 2-Acyl-sn-glycero-3-phosphoethanolamine (n-C18:1) [cytosol]
   MetaNetX MNXR94756

17. 2-Acyl-sn-glycero-3-phosphoglycerol (n-C12:0) transporter via facilitated diffusion (periplasm) (2AGPG120tipp)
   2-Acyl-sn-glycero-3-phosphoglycerol (n-C12:0) [periplasm] → 2-Acyl-sn-glycero-3-phosphoglycerol (n-C12:0) [cytosol]
   MetaNetX MNXR94764

18. 2-Acyl-sn-glycero-3-phosphoglycerol (n-C14:0) transporter via facilitated diffusion (periplasm) (2AGPG140tipp)
   2-Acyl-sn-glycero-3-phosphoglycerol (n-C14:0) [periplasm] → 2-Acyl-sn-glycero-3-phosphoglycerol (n-C14:0) [cytosol]
   MetaNetX MNXR94765

19. 2-Acyl-sn-glycero-3-phosphoglycerol (n-C14:1) transporter via facilitated diffusion (periplasm) (2AGPG141tipp)
   2-Acyl-sn-glycero-3-phosphoglycerol (n-C14:1) [periplasm] → 2-Acyl-sn-glycero-3-phosphoglycerol (n-C14:1) [cytosol]
   MetaNetX MNXR94766

20. 2-Acyl-sn-glycero-3-phosphoglycerol (n-C16:0) transporter via facilitated diffusion (periplasm) (2AGPG160tipp)
   2-Acyl-sn-glycero-3-phosphoglycerol (n-C16:0) [periplasm] → 2-Acyl-sn-glycero-3-phosphoglycerol (n-C16:0) [cytosol]
   MetaNetX MNXR94767

21. 2-Acyl-sn-glycero-3-phosphoglycerol (n-C16:1) transporter via facilitated diffusion (periplasm) (2AGPG161tipp)
   2-Acyl-sn-glycero-3-phosphoglycerol (n-C16:1) [periplasm] → 2-Acyl-sn-glycero-3-phosphoglycerol (n-C16:1) [cytosol]
   MetaNetX MNXR94768

22. 2-Acyl-sn-glycero-3-phosphoglycerol (n-C18:0) transporter via facilitated diffusion (periplasm) (2AGPG180tipp)
   2-Acyl-sn-glycero-3-phosphoglycerol (n-C18:0) [periplasm] → 2-Acyl-sn-glycero-3-phosphoglycerol (n-C18:0) [cytosol]
   MetaNetX MNXR94769

23. 2-Acyl-sn-glycero-3-phosphoglycerol (n-C18:1) transporter via facilitated diffusion (periplasm) (2AGPG181tipp)
   2-Acyl-sn-glycero-3-phosphoglycerol (n-C18:1) [periplasm] → 2-Acyl-sn-glycero-3-phosphoglycerol (n-C18:1) [cytosol]
   MetaNetX MNXR94770

24. 2 ketogluconate transporter (2DHGLCNkt_tpp)
   2-Dehydro-D-gluconate [periplasm] + H+ [periplasm] → 2-Dehydro-D-gluconate [cytosol] + H+ [cytosol]
   MetaNetX MNXR94790

25. 3,4DHBZ1t LPAREN pp RPAREN (3_4DHBZ1t_pp)
   3,4-Dihydroxybenzoate [periplasm] + H+ [periplasm] → 3,4-Dihydroxybenzoate [cytosol] + H+ [cytosol]
   Genes: k141_28_146
   MetaNetX MNXR94984

26. 5-Dehydro-D-gluconate transport via proton symport, reversible (periplasm) (5DGLCNt2rpp)
   5-Dehydro-D-gluconate [periplasm] + H+ [periplasm] → 5-Dehydro-D-gluconate [cytosol] + H+ [cytosol]
   Genes: k141_47_198
   Rhea 28819, 28820; MetaNetX MNXR95066

27. 4-aminobutyrate transport in via proton symport (periplasm) (ABUTt2pp)
   4-Aminobutanoate [periplasm] + H+ [periplasm] → 4-Aminobutanoate [cytosol] + H+ [cytosol]
   Genes: k141_47_301
   Rhea 28915, 28916; MetaNetX MNXR94994

28. Acetaldehyde reversible transport (periplasm) (ACALDtpp)
   Acetaldehyde [periplasm] ⇌ Acetaldehyde [cytosol]
   Genes: none (spontaneous)
   MetaNetX MNXR95212

29. N-Acetyl-D-glucosamine transport via PEP:Pyr PTS  (periplasm) (ACGAptspp)
   N-Acetyl-D-glucosamine [periplasm] + Phosphoenolpyruvate [cytosol] → N-Acetyl-D-glucosamine 6-phosphate [cytosol] + Pyruvate [cytosol]
   Genes: k141_47_170 or k141_47_369 or (k141_47_170 and k141_47_369)
   MetaNetX MNXR95253

30. Adenine transport via proton symport (reversible) (periplasm) (ADEt2rpp)
   Adenine [periplasm] + H+ [periplasm] → Adenine [cytosol] + H+ [cytosol]
   Genes: k141_29_38 or k141_47_287
   Rhea 28719, 28720; MetaNetX MNXR95446

31. Adenosine transport in via proton symport (periplasm) (ADNt2pp)
   Adenosine [periplasm] + H+ [periplasm] → Adenosine [cytosol] + H+ [cytosol]
   Rhea 29987, 29988; MetaNetX MNXR95461

32. D-alanyl-D-alanine (DalaDala) transport via ABC system (periplasm) (ALAALAabcpp)
   D-Alanyl-D-alanine [periplasm] + ATP [cytosol] + H2O [cytosol] → ADP [cytosol] + D-Alanyl-D-alanine [cytosol] + H+ [cytosol] + Phosphate [cytosol]
   Genes: (k141_28_134 and k141_28_135 and k141_28_169 and k141_47_488) or (k141_28_135 and k141_28_169 and k141_47_491 and k141_47_492) or (k141_28_137 and k141_28_169 and k141_47_490 and k141_47_491) or (k141_28_137 and k141_47_490 and k141_47_491 and k141_47_492) or (k141_28_134 and k141_28_135 and k141_28_167 and k141_28_169 and k141_47_488) or (k141_28_134 and k141_28_167 and k141_28_169 and k141_47_488 and k141_47_490) or (k141_28_135 and k141_28_169 and k141_47_488 and k141_47_491 and k141_47_492) or (k141_28_137 and k141_28_169 and k141_47_490 and k141_47_491 and k141_47_492)
   MetaNetX MNXR95677

33. L-alanine transport via ABC system (periplasm) (ALAabcpp)
   L-Alanine [periplasm] + ATP [cytosol] + H2O [cytosol] → ADP [cytosol] + L-Alanine [cytosol] + H+ [cytosol] + Phosphate [cytosol]
   Genes: (k141_47_450 and k141_47_451 and k141_47_452 and k141_47_453) or (k141_47_449 and k141_47_450 and k141_47_451 and k141_47_452 and k141_47_453)
   MetaNetX MNXR95703

34. L-alanine transport in via proton symport (periplasm) (ALAt2pp)
   L-Alanine [periplasm] + H+ [periplasm] → L-Alanine [cytosol] + H+ [cytosol]
   Genes: k141_47_94
   Rhea 29443, 29444; MetaNetX MNXR95704

35. L-arginine transport via ABC system (periplasm) (ARGabcpp), EC 3.6.3.21
   L-Arginine [periplasm] + ATP [cytosol] + H2O [cytosol] → ADP [cytosol] + L-Arginine [cytosol] + H+ [cytosol] + Phosphate [cytosol]
   Genes: k141_47_481 or (k141_29_43 and k141_47_587) or (k141_29_43 and k141_47_589) or (k141_47_481 and k141_47_584) or (k141_47_481 and k141_47_589) or (k141_47_589 and k141_48_81) or (k141_47_480 and k141_47_481 and k141_47_587) or (k141_47_480 and k141_47_508 and k141_48_81) or (k141_47_509 and k141_47_586 and k141_47_588) or (k141_27_91 and k141_47_508 and k141_47_589 and k141_48_81)
   Rhea 29879, 29880; MetaNetX MNXR95952

36. L lysine transport in via proton symport  periplasm (ARGt2pp)
   L-Arginine [periplasm] + H+ [periplasm] → L-Arginine [cytosol] + H+ [cytosol]
   Genes: k141_11_133

37. L-aspartate transport via ABC system (periplasm) (ASPabcpp), EC 3.6.3.21
   L-Aspartate [periplasm] + ATP [cytosol] + H2O [cytosol] → ADP [cytosol] + L-Aspartate [cytosol] + H+ [cytosol] + Phosphate [cytosol]
   Genes: (k141_47_508 and k141_47_586) or (k141_47_586 and k141_47_588) or (k141_47_509 and k141_47_586 and k141_47_588)
   Rhea 29039, 29040; MetaNetX MNXR96103

38. L-aspartate uptake via facillitated diffusion (ASPtpp)
   L-Aspartate [periplasm] ⇌ L-Aspartate [cytosol]

39. Beta-alanine transport in via proton symport (periplasm) (BALAt2pp)
   Beta-Alanine [periplasm] + H+ [periplasm] → Beta-Alanine [cytosol] + H+ [cytosol]
   Genes: k141_47_94
   Rhea 29459, 29460; MetaNetX MNXR96212

40. Calcium transport via ABC system (periplasm) (CA2abcpp), EC 3.6.3.8
   ATP [cytosol] + Calcium [periplasm] + H2O [cytosol] → ADP [cytosol] + Calcium [cytosol] + H+ [cytosol] + Phosphate [cytosol]
   Genes: k141_28_128 or k141_43_43
   Rhea 18105, 18106; MetaNetX MNXR96434

41. Cellobiose transport via PEPPyr PTS (CELBpts)
   Cellobiose [extracellular space] + Phosphoenolpyruvate [cytosol] → 6-Phospho-beta-D-glucosyl-(1,4)-D-glucose [cytosol] + Pyruvate [cytosol]
   Genes: k141_47_170
   MetaNetX MNXR96586

42. L-Cysteinylglycine (Cys-Gly) transport via ABC system (periplasm) (CGLYabcpp)
   ATP [cytosol] + Cys Gly [periplasm] + H2O [cytosol] → ADP [cytosol] + Cys Gly [cytosol] + H+ [cytosol] + Phosphate [cytosol]
   Genes: (k141_28_134 and k141_28_135 and k141_28_169 and k141_47_488) or (k141_28_135 and k141_28_169 and k141_47_491 and k141_47_492) or (k141_28_134 and k141_28_135 and k141_28_167 and k141_28_169 and k141_47_488) or (k141_28_134 and k141_28_167 and k141_28_169 and k141_47_488 and k141_47_490) or (k141_28_135 and k141_28_169 and k141_47_488 and k141_47_491 and k141_47_492)
   MetaNetX MNXR96656

43. Chitobiose transport via PEP:Pyr PTS (periplasm) (CHTBSptspp)
   N,N'-diacetylchitobiose [periplasm] + Phosphoenolpyruvate [cytosol] → Diacetylchitobiose-6-phosphate [cytosol] + Pyruvate [cytosol]
   Genes: k141_47_170
   MetaNetX MNXR138170

44. CO2 transporter via diffusion (periplasm) (CO2tpp)
   CO2 [periplasm] ⇌ CO2 [cytosol]
   Genes: none (spontaneous)
   MetaNetX MNXR96810

45. Creatine transport via proton symport  reversible  periplasm (CREATtpp)
   Creatine cytosol [periplasm] + H+ [periplasm] → Creatine cytosol [cytosol] + H+ [cytosol]
   Genes: k141_47_86

46. L-carnitine transport via ABC system (periplasm) (CRNabcpp)
   ATP [cytosol] + L-Carnitine [periplasm] + H2O [cytosol] → ADP [cytosol] + L-Carnitine [cytosol] + H+ [cytosol] + Phosphate [cytosol]
   Genes: k141_13_50
   Rhea 38719, 38720; MetaNetX MNXR96905

47. Copper transport via ABC system (periplasm) (CUabcpp), EC 3.6.3.4
   ATP [cytosol] + Copper [periplasm] + H2O [cytosol] → ADP [cytosol] + Copper [cytosol] + H+ [cytosol] + Phosphate [cytosol]
   Genes: k141_29_17 or k141_6_59
   Rhea 10376, 10377; MetaNetX MNXR96952

48. Cytidine transport in via proton symport (periplasm) (CYTDt2pp)
   Cytidine [periplasm] + H+ [periplasm] → Cytidine [cytosol] + H+ [cytosol]
   Rhea 29983, 29984; MetaNetX MNXR97044

49. Co transport via diffusion (periplasm to cytosol) (Cotpp)
   Carbon monoxide [periplasm] ⇌ Carbon monoxide [cytosol]
   Genes: none (spontaneous)
   MetaNetX MNXR96863

50. D-alanine transport via ABC peptide transporter (DALAabcpp)
   D-Alanine [periplasm] + ATP [cytosol] + H2O [cytosol] → ADP [cytosol] + D-Alanine [cytosol] + H+ [cytosol] + Phosphate [cytosol]
   Genes: k141_47_450 and k141_47_451 and k141_47_452 and k141_47_453

51. D-alanine transport in via proton symport (periplasm) (DALAt2pp)
   D-Alanine [periplasm] + H+ [periplasm] → D-Alanine [cytosol] + H+ [cytosol]
   Genes: k141_47_94
   Rhea 28903, 28904; MetaNetX MNXR97135

52. D-serine transport in via proton symport (periplasm) (DSERt2pp)
   H+ [periplasm] + D-Serine [periplasm] → H+ [cytosol] + D-Serine [cytosol]
   Genes: k141_47_94
   MetaNetX MNXR97798

53. 1-deoxy-d-xyluose transport (DXYLUDtpp)
   1-deoxy-D-xylulose [periplasm] + H+ [periplasm] → 1-deoxy-D-xylulose [cytosol] + H+ [cytosol]
   MetaNetX MNXR97834

54. Ethanolamine transport in via proton symport (ETHAt2pp)
   Ethanolamine [periplasm] + H+ [periplasm] → Ethanolamine [cytosol] + H+ [cytosol]
   Genes: k141_47_498
   MetaNetX MNXR97975

55. Ethanol reversible transport via diffusion (periplasm) (ETOHtrpp)
   Ethanol [periplasm] ⇌ Ethanol [cytosol]
   Genes: none (spontaneous)
   Rhea 35267, 35268; MetaNetX MNXR97980

56. Formaldehyde transport via diffusion (periplasm) (FALDtpp)
   Formaldehyde [periplasm] ⇌ Formaldehyde [cytosol]
   Genes: none (spontaneous)
   MetaNetX MNXR99238

57. Iron (II) transport via ABC system (GTP) (periplasm) (FE2Gabcpp)
   Fe2+ [periplasm] + GTP [cytosol] + H2O [cytosol] → Fe2+ [cytosol] + GDP [cytosol] + H+ [cytosol] + Phosphate [cytosol]
   Genes: k141_47_623
   MetaNetX MNXR99502

58. Iron (III) transport via ABC system (GTP) (periplasm) (FE3Gabcpp)
   Iron (Fe3+) [periplasm] + GTP [cytosol] + H2O [cytosol] → Iron (Fe3+) [cytosol] + GDP [cytosol] + H+ [cytosol] + Phosphate [cytosol]
   Genes: k141_47_623
   MetaNetX MNXR99513

59. Enterochelin transport2 via ABC system periplasm (FEENTER2tpp)
   ATP [cytosol] + Enterochelin [cytosol] + H2O [cytosol] → ADP [cytosol] + Enterochelin [periplasm] + H+ [cytosol] + Phosphate [cytosol]
   Genes: k141_13_14
   MetaNetX MNXR99542

60. Fructose transport via PEP:Pyr PTS (f6p generating) (periplasm) (FRUpts2pp)
   D-Fructose [periplasm] + Phosphoenolpyruvate [cytosol] → D-Fructose 6-phosphate [cytosol] + Pyruvate [cytosol]
   Genes: k141_47_170
   MetaNetX MNXR99662

61. D-fructose transport via PEP:Pyr PTS (periplasm) (FRUptspp)
   D-Fructose [periplasm] + Phosphoenolpyruvate [cytosol] → D-Fructose 1-phosphate [cytosol] + Pyruvate [cytosol]
   Genes: k141_47_170
   MetaNetX MNXR99661

62. Sn-glycerol-3-phosphocholine transport via ABC system (periplasm) (G3PCabcpp)
   ATP [cytosol] + Sn-Glycero-3-phosphocholine [periplasm] + H2O [cytosol] → ADP [cytosol] + Sn-Glycero-3-phosphocholine [cytosol] + H+ [cytosol] + Phosphate [cytosol]
   Genes: (k141_14_13 and k141_43_31 and k141_43_5) or (k141_43_31 and k141_43_4 and k141_6_33)
   MetaNetX MNXR99873

63. Sn-glycerol-3-phosphoethanolamine transport via ABC system (periplasm) (G3PEabcpp)
   ATP [cytosol] + Sn-Glycero-3-phosphoethanolamine [periplasm] + H2O [cytosol] → ADP [cytosol] + Sn-Glycero-3-phosphoethanolamine [cytosol] + H+ [cytosol] + Phosphate [cytosol]
   Genes: (k141_14_13 and k141_43_31 and k141_43_5) or (k141_43_31 and k141_43_4 and k141_6_33)
   MetaNetX MNXR99883

64. Sn-glycerol-3-phosphoglycerol transport via ABC system (periplasm) (G3PGabcpp)
   ATP [cytosol] + Glycerophosphoglycerol [periplasm] + H2O [cytosol] → ADP [cytosol] + Glycerophosphoglycerol [cytosol] + H+ [cytosol] + Phosphate [cytosol]
   Genes: (k141_14_13 and k141_43_31 and k141_43_5) or (k141_43_31 and k141_43_4 and k141_6_33)
   MetaNetX MNXR99885

65. Sn-glycerol-3-phosphoethanolamine transport via ABC system (periplasm) (G3PIabcpp)
   ATP [cytosol] + Sn-Glycero-3-phospho-1-inositol [periplasm] + H2O [cytosol] → ADP [cytosol] + Sn-Glycero-3-phospho-1-inositol [cytosol] + H+ [cytosol] + Phosphate [cytosol]
   Genes: (k141_14_13 and k141_43_31 and k141_43_5) or (k141_43_31 and k141_43_4 and k141_6_33)
   MetaNetX MNXR99887

66. D-galactose transport via ABC system (periplasm) (GALabcpp), EC 3.6.3.17
   ATP [cytosol] + D-Galactose [periplasm] + H2O [cytosol] → ADP [cytosol] + D-Galactose [cytosol] + H+ [cytosol] + Phosphate [cytosol]
   Genes: k141_29_88
   MetaNetX MNXR100023

67. D-galactose transport in via proton symport (periplasm) (GALt2pp)
   D-Galactose [periplasm] + H+ [periplasm] → D-Galactose [cytosol] + H+ [cytosol]
   Genes: k141_13_16
   Rhea 29019, 29020; MetaNetX MNXR100026

68. D-gluconate transport via proton symport, reversible (periplasm) (GLCNt2rpp)
   D-Gluconate [periplasm] + H+ [periplasm] → D-Gluconate [cytosol] + H+ [cytosol]
   Genes: k141_47_198
   Rhea 28831, 28832; MetaNetX MNXR100209

69. D-glucose transport via ABC system (periplasm) (GLCabcpp), EC 3.6.3.17
   ATP [cytosol] + D-Glucose [periplasm] + H2O [cytosol] → ADP [cytosol] + D-Glucose [cytosol] + H+ [cytosol] + Phosphate [cytosol]
   Genes: k141_43_31 and k141_43_5 and k141_47_428
   MetaNetX MNXR100236

70. D-glucose transport via PEP:Pyr PTS (periplasm) (GLCptspp)
   D-Glucose [periplasm] + Phosphoenolpyruvate [cytosol] → D-Glucose 6-phosphate [cytosol] + Pyruvate [cytosol]
   Genes: k141_47_170
   MetaNetX MNXR100237

71. D-glucose transport in via proton symport (periplasm) (GLCt2pp)
   D-Glucose [periplasm] + H+ [periplasm] → D-Glucose [cytosol] + H+ [cytosol]
   Genes: k141_13_16 or k141_28_258
   MetaNetX MNXR100238

72. L-glutamine transport via ABC system (periplasm) (GLNabcpp), EC 3.6.3.21
   ATP [cytosol] + L-Glutamine [periplasm] + H2O [cytosol] → ADP [cytosol] + L-Glutamine [cytosol] + H+ [cytosol] + Phosphate [cytosol]
   Genes: (k141_47_481 and k141_47_584) or (k141_47_584 and k141_47_586)
   Rhea 29895, 29896; MetaNetX MNXR100258

73. Glutarate reversible transport via symport  periplasm (GLUTARt2rpp)
   Glutarate [periplasm] + H+ [periplasm] → Glutarate [cytosol] + H+ [cytosol]

74. L-glutamate transport via ABC system (periplasm) (GLUabcpp), EC 3.6.3.21
   ATP [cytosol] + L-Glutamate [periplasm] + H2O [cytosol] → ADP [cytosol] + L-Glutamate [cytosol] + H+ [cytosol] + Phosphate [cytosol]
   Genes: (k141_47_508 and k141_47_586) or (k141_47_586 and k141_47_588) or (k141_47_509 and k141_47_586 and k141_47_588)
   Rhea 29035, 29036; MetaNetX MNXR100299

75. Glyceraldehyde facilitated diffusion (periplasm) (GLYALDtpp)
   D-Glyceraldehyde [periplasm] ⇌ D-Glyceraldehyde [cytosol]
   Genes: k141_11_28
   MetaNetX MNXR100311

76. Sn-Glycerol 3-phosphate transport via ABC system (periplasm) (GLYC3Pabcpp), EC 3.6.3.20
   ATP [cytosol] + Glycerol 3-phosphate [periplasm] + H2O [cytosol] → ADP [cytosol] + Glycerol 3-phosphate [cytosol] + H+ [cytosol] + Phosphate [cytosol]
   Genes: (k141_14_13 and k141_43_31 and k141_43_5) or (k141_43_31 and k141_43_4 and k141_6_33)
   Rhea 21668, 21669; MetaNetX MNXR100320

77. Glycerol transport via channel (periplasm) (GLYCtpp)
   Glycerol [cytosol] ⇌ Glycerol [periplasm]
   Genes: k141_11_28 (can also be spontaneous)
   Rhea 29675, 29676; MetaNetX MNXR100343

78. Guanine transport in via proton symport (periplasm) (GUAt2pp)
   Guanine [periplasm] + H+ [periplasm] → Guanine [cytosol] + H+ [cytosol]
   Genes: k141_29_38 or k141_47_287
   MetaNetX MNXR100466

79. Guanine transport via diffusion (periplasm) (GUAtpp)
   Guanine [periplasm] ⇌ Guanine [cytosol]
   Genes: k141_47_287
   MetaNetX MNXR100465

80. H2O transport via diffusion (periplasm) (H2Otpp)
   H2O [periplasm] ⇌ H2O [cytosol]
   Genes: k141_29_163 (can also be spontaneous)
   Rhea 29667, 29668; MetaNetX MNXR98641

81. Mercury  Hg2  transport via diffusion  periplasm to cytoplasm (HG2tppi)
   Mercury charged 2 [periplasm] → Mercury charged 2 [cytosol]

82. L-histidine transport via ABC system (periplasm) (HISabcpp), EC 3.6.3.21
   ATP [cytosol] + H2O [cytosol] + L-Histidine [periplasm] → ADP [cytosol] + H+ [cytosol] + L-Histidine [cytosol] + Phosphate [cytosol]
   Genes: (k141_29_43 and k141_47_479) or (k141_29_43 and k141_47_589) or (k141_47_479 and k141_47_481) or (k141_29_43 and k141_47_479 and k141_47_589) or (k141_47_479 and k141_47_481 and k141_47_589) or (k141_47_509 and k141_47_586 and k141_47_588) or (k141_47_449 and k141_47_450 and k141_47_451 and k141_47_452 and k141_47_453)
   Rhea 29891, 29892; MetaNetX MNXR100644

83. L-histidine reversible transport via proton symport (periplasm) (HISt2rpp)
   H+ [periplasm] + L-Histidine [periplasm] → H+ [cytosol] + L-Histidine [cytosol]
   Genes: k141_47_90
   Rhea 37047, 37048; MetaNetX MNXR100645

84. Hypoxanthine transport in via proton symport (periplasm) (HXANt2pp)
   H+ [periplasm] + Hypoxanthine [periplasm] → H+ [cytosol] + Hypoxanthine [cytosol]
   Genes: k141_47_287
   MetaNetX MNXR100748

85. Hypoxanthine transport (periplasm) (HYXNtpp)
   Hypoxanthine [periplasm] ⇌ Hypoxanthine [cytosol]
   Genes: k141_47_287
   MetaNetX MNXR100749

86. L-idonate transport via proton symport, reversible (periplasm) (IDONt2rpp), EC 3.6.3
   H+ [periplasm] + L-Idonate [periplasm] → H+ [cytosol] + L-Idonate [cytosol]
   Genes: k141_47_198
   Rhea 29571, 29572; MetaNetX MNXR100803

87. L-isoleucine transport via ABC system (periplasm) (ILEabcpp)
   ATP [cytosol] + H2O [cytosol] + L-Isoleucine [periplasm] → ADP [cytosol] + H+ [cytosol] + L-Isoleucine [cytosol] + Phosphate [cytosol]
   Genes: (k141_47_509 and k141_47_586 and k141_47_588) or (k141_47_450 and k141_47_451 and k141_47_452 and k141_47_453)
   Rhea 29819, 29820; MetaNetX MNXR100821

88. L-leucine transport via ABC system (periplasm) (LEUabcpp)
   ATP [cytosol] + H2O [cytosol] + L-Leucine [periplasm] → ADP [cytosol] + H+ [cytosol] + L-Leucine [cytosol] + Phosphate [cytosol]
   Genes: (k141_47_509 and k141_47_586 and k141_47_588) or (k141_47_450 and k141_47_451 and k141_47_452 and k141_47_453) or (k141_47_449 and k141_47_450 and k141_47_451 and k141_47_452 and k141_47_453)
   Rhea 29807, 29808; MetaNetX MNXR101054

89. L-lysine transport via ABC system (periplasm) (LYSabcpp), EC 3.6.3.21
   ATP [cytosol] + H2O [cytosol] + L-Lysine [periplasm] → ADP [cytosol] + H+ [cytosol] + L-Lysine [cytosol] + Phosphate [cytosol]
   Genes: k141_47_481 or (k141_29_43 and k141_47_587) or (k141_29_43 and k141_47_589) or (k141_47_481 and k141_47_584) or (k141_47_481 and k141_47_589) or (k141_47_508 and k141_47_586) or (k141_47_480 and k141_47_481 and k141_47_587) or (k141_47_508 and k141_47_510 and k141_47_511 and k141_47_589)
   Rhea 29887, 29888; MetaNetX MNXR101265

90. L-lysine transport in via proton symport (periplasm) (LYSt2pp)
   H+ [periplasm] + L-Lysine [periplasm] → H+ [cytosol] + L-Lysine [cytosol]
   Genes: k141_11_133
   Rhea 28911, 28912; MetaNetX MNXR101266

91. Maltohexaose transport via ABC system (periplasm) (MALTHXabcpp)
   ATP [cytosol] + H2O [cytosol] + Maltohexaose [periplasm] → ADP [cytosol] + H+ [cytosol] + Maltohexaose [cytosol] + Phosphate [cytosol]
   Genes: (k141_13_40 and k141_43_31 and k141_43_4) or (k141_43_31 and k141_43_37 and k141_43_4)
   MetaNetX MNXR101353

92. Maltose transport via ABC system (periplasm) (MALTabcpp), EC 3.6.3.19
   ATP [cytosol] + H2O [cytosol] + Maltose [periplasm] → ADP [cytosol] + H+ [cytosol] + Maltose [cytosol] + Phosphate [cytosol]
   Genes: (k141_13_40 and k141_43_31 and k141_43_4) or (k141_43_31 and k141_43_37 and k141_43_4)
   Rhea 22132, 22133; MetaNetX MNXR101362

93. Maltose transport via PEP:Pyr PTS (periplasm) (MALTptspp)
   Maltose [periplasm] + Phosphoenolpyruvate [cytosol] → Maltose 6'-phosphate [cytosol] + Pyruvate [cytosol]
   Genes: k141_47_170
   MetaNetX MNXR101363

94. D-mannose transport via PEP:Pyr PTS (periplasm) (MANptspp)
   D-Mannose [periplasm] + Phosphoenolpyruvate [cytosol] → D-Mannose 6-phosphate [cytosol] + Pyruvate [cytosol]
   Genes: k141_47_170
   MetaNetX MNXR101401

95. Methanol reversible transport via diffusion (periplasm) (MEOHtrpp)
   Methanol [periplasm] ⇌ Methanol [cytosol]
   Genes: none (spontaneous)
   Rhea 34871, 34872; MetaNetX MNXR101464

96. D-methionine transport via ABC system (periplasm) (METDabcpp)
   ATP [cytosol] + H2O [cytosol] + D-Methionine [periplasm] → ADP [cytosol] + H+ [cytosol] + D-Methionine [cytosol] + Phosphate [cytosol]
   Genes: (k141_12_4 and k141_12_5) or (k141_12_4 and k141_12_5 and k141_12_6)
   Rhea 29767, 29768; MetaNetX MNXR101472

97. L-methionine transport via ABC system (periplasm) (METabcpp)
   ATP [cytosol] + H2O [cytosol] + L-Methionine [periplasm] → ADP [cytosol] + H+ [cytosol] + L-Methionine [cytosol] + Phosphate [cytosol]
   Genes: (k141_12_4 and k141_12_5) or (k141_12_4 and k141_12_5 and k141_12_6) or (k141_47_509 and k141_47_586 and k141_47_588)
   Rhea 29779, 29780; MetaNetX MNXR101489

98. Magnesium transport in via proton symport (periplasm) (MGt2pp)
   H+ [periplasm] + Magnesium [periplasm] → H+ [cytosol] + Magnesium [cytosol]
   Genes: k141_27_92
   MetaNetX MNXR101553

99. S-methylmethionine permease (periplasm) (MMETt2pp)
   H+ [periplasm] + S-Methyl-L-methionine [periplasm] → H+ [cytosol] + S-Methyl-L-methionine [cytosol]
   Genes: k141_11_133
   MetaNetX MNXR101658

100. Nitrate transport via ABC system (periplasm) (NO3abcpp), EC 3.6.3.26
   ATP [cytosol] + H2O [cytosol] + Nitrate [periplasm] → ADP [cytosol] + H+ [cytosol] + Nitrate [cytosol] + Phosphate [cytosol]
   Genes: k141_47_214 or k141_47_645
   Rhea 13181, 13182; MetaNetX MNXR101991